Model Exported from COBRA Toolbox (emilpaulitz/PCM): Alanine, aspartate and glutamate metabolism
Organism: Arabidopsis thaliana
23 reactions and 24 genes.

reaction | equation | compartment | EC | gene rule | PMID
R01083: N6-(1,2-dicarboxyethyl)AMP AMP-lyase (fumarate-forming) | adenylo-succinate → Adenosine 5-monophosphate + Fumarate | chloroplast | 4.3.2.2 | AT1G36280 or AT4G18440 | -
R01086: 2-(Nomega-L-arginino)succinate arginine-lyase (fumarate-forming) | N-(L-Arginino)succinate ⇌ L-Arginine + 2 H+, proton + Fumarate | chloroplast | 4.3.2.1 | AT5G10920 | -
R00093: L-glutamate:NAD+ oxidoreductase (transaminating) | NADH + alpha-Ketoglutarate, 2-Oxoglutarate + Glutamine + H+, proton → NAD+ + 2 Glutamate | chloroplast | 1.4.1.14 | GLT1 | -
R00258: L-alanine:2-oxoglutarate aminotransferase | alpha-Ketoglutarate, 2-Oxoglutarate + L-Alanine ⇌ Pyruvate + Glutamate | chloroplast | 2.6.1.2 | AlaAT1 or GGT1 or AOAT2 or ALAAT2 | -
R00400: Asp aminotransferase | Oxaloacetate + L-Alanine ⇌ Pyruvate + Aspartate | chloroplast | 2.6.1.12 | AAT or ASP5 or ASP3 or ASP2 | -
R00355: L-Aspartate:2-oxoglutarate aminotransferase | alpha-Ketoglutarate, 2-Oxoglutarate + Aspartate ⇌ Glutamate + Oxaloacetate | chloroplast | 2.6.1.1 | AAT or ASP5 | -
R01072: 5-phosphoribosylamine:diphosphate phospho-alpha-D-ribosyltransferase (glutamate-amidating) | Diphosphate, Pyrophosphate + Glutamate + 5-phospho-beta-D-ribosylaminium ⇌ H2O, water + Glutamine + 5-Phosphoribosyl 1-pyrophosphate | chloroplast | 2.4.2.14 | ASE1 or ASE2 or ASE3 | -
R00256: L-glutamine amidohydrolase | H2O, water + Glutamine → Ammonia + Glutamate | chloroplast | 1.4.7.1, 2.6.1.85, 6.3.4.2, 6.3.5.5 | emb1997 or GLU2 or GLU1 or GLT1 | -
R00248: L-glutamate:NADP+ oxidoreductase (deaminating) | H2O, water + NADP+ + Glutamate ⇌ NADPH + Ammonia + alpha-Ketoglutarate, 2-Oxoglutarate + H+, proton | chloroplast | 1.4.1.13, 1.4.1.3, 1.4.1.4 | - | -
R00114: L-glutamate:NADP+ oxidoreductase (transaminating) | NADPH + alpha-Ketoglutarate, 2-Oxoglutarate + Glutamine + H+, proton → NADP+ + 2 Glutamate | chloroplast | 1.4.1.13 | GLT1 | -
R00243: L-glutamate:NAD+ oxidoreductase (deaminating) | H2O, water + NAD+ + Glutamate ⇌ NADH + Ammonia + alpha-Ketoglutarate, 2-Oxoglutarate + H+, proton | chloroplast | 1.4.1.14, 1.4.1.2, 1.4.1.3 | GLT1 | -
R01648: 4-aminobutanoate:2-oxoglutarate aminotransferase | alpha-Ketoglutarate, 2-Oxoglutarate + H+, proton + 4-Aminobutanoate ⇌ Glutamate + Succinate semialdehyde | chloroplast | 2.6.1.19 | - | -
R00261: L-glutamate 1-carboxy-lyase (4-aminobutanoate-forming) | Glutamate + H+, proton → CO2, carbon dioxide + 4-Aminobutanoate | chloroplast | 4.1.1.15 | - | -
R00149: carbon-dioxide:ammonia ligase (ADP-forming,carbamate-phosphorylating) | H2O, water + 2 Adenosine 5-triphosphate + CO2, carbon dioxide + Ammonia → 2 Adenosine 5-diphosphate + Orthophosphate + 3 H+, proton + Carbamoyl phosphate | chloroplast | 6.3.4.16 | CARB | -
R01397: carbamoyl-phosphate:L-aspartate carbamoyltransferase | Aspartate + Carbamoyl phosphate → Orthophosphate + H+, proton + N-Carbamoyl-L-aspartate | chloroplast | 2.1.3.2 | PYRB | -
R00713: succinate-semialdehyde:NAD+ oxidoreductase | H2O, water + NAD+ + Succinate semialdehyde → NADH + H+, proton + Succinate | chloroplast | 1.2.1.16, 1.2.1.24 | - | -
R00357: L-Aspartic acid:oxygen oxidoreductase (deaminating) | H2O, water + O2, oxygen + Aspartate → Ammonia + Hydrogen peroxide + Oxaloacetate | chloroplast | 1.4.3.16 | AO | -
R00707: (S)-1-pyrroline-5-carboxylate:NAD+ oxidoreductase | 2 H2O, water + NAD+ + (S)-1-pyrroline-5-carboxylate → NADH + Glutamate + H+, proton | chloroplast | 1.2.1.88 | ALDH12A1 | -
R00578: L-aspartate:L-glutamine amido-ligase (AMP-forming) | H2O, water + Adenosine 5-triphosphate + Aspartate + Glutamine → Diphosphate, Pyrophosphate + Adenosine 5-monophosphate + Glutamate + H+, proton + L-Asparagine | chloroplast | 6.3.5.4 | - | -
R00485: L-asparagine amidohydrolase | H2O, water + L-Asparagine → Ammonia + Aspartate | chloroplast | 3.5.1.1, 3.5.1.38, 3.5.5.4 | - | -
R01954: L-Citrulline:L-aspartate ligase (AMP-forming) | Adenosine 5-triphosphate + Aspartate + L-Citrulline → Diphosphate, Pyrophosphate + Adenosine 5-monophosphate + N-(L-Arginino)succinate | chloroplast | 6.3.4.5 | AT4G24830 | -
R00269: 2-oxoglutaramate amidohydrolase | H2O, water + 2-Oxoglutaramate → Ammonia + alpha-Ketoglutarate, 2-Oxoglutarate + H+, proton | chloroplast | 3.5.1.111, 3.5.1.3 | AT5G12040 | -
R00348: 2-oxosuccinamate amidohydrolase | H2O, water + 2-Oxosuccinamate → Ammonia + Oxaloacetate + H+, proton | chloroplast | 3.5.1.3 | AT5G12040 | -